SRR9219867.asm1 (Gibbons-Lab/2021_microbiome_course_data): Methylglyoxal Metabolism
Organism: an organism or community that the file does not name
8 reactions and 16 genes.
The model file names no subsystems; reactions are grouped by the subsystem or pathway that their identifiers have in BiGG, VMH, KEGG or MetaCyc, so a group may be only a fragment of its pathway.

1. Aminoacetone:oxygen oxidoreductase(deaminating)(flavin-containing) (AACTOOR), EC 1.4.3.21, 1.4.3.4, 1.4.3.6
   Aminoacetone + H2O + O2 -> Hydrogen peroxide + Methylglyoxal + Ammonium  (cytosol)

2. Aldose reductase (methylglyoxal) (ALR2), EC 1.1.1.-
   H+ + Methylglyoxal + NADPH -> Acetol cytosol + NADP+  (cytosol)
   Genes: k141_123_15 or k141_123_24 or k141_136_54 or k141_207_5 or k141_233_91 or k141_234_78 or k141_273_39 or k141_53_1 or k141_88_89

3. Glyoxalase III (GLYOX3), EC 4.2.1.130
   H2O + Methylglyoxal -> H+ + D-Lactate  (cytosol)
   Genes: k141_125_68

4. D-Lactaldehyde:NAD+ 1-oxidoreductase (LALDO2x), EC 1.1.1.78, 1.1.1.79
   H+ + Methylglyoxal + NADH -> D-Lactaldehyde + NAD+  (cytosol)
   Genes: k141_123_24 or k141_273_39 or k141_5_51

5. Lacaldehyde reductase (R-propane-1,2-diol forming) (LCARR), EC 1.1.1.77
   H+ + D-Lactaldehyde + NADH <-> (R)-Propane-1,2-diol + NAD+  (cytosol)
   Genes: k141_123_24 or k141_273_77

6. Lactoylglutathione lyase (LGTHL), EC 4.4.1.5
   Reduced glutathione + Methylglyoxal -> (R)-S-Lactoylglutathione  (cytosol)
   Genes: k141_107_2 or k141_125_68 or k141_234_44

7. Hydroxyacylglutathione hydrolase (GLYOX), EC 3.1.2.6
   H2O + (R)-S-Lactoylglutathione -> Reduced glutathione + H+ + D-Lactate  (cytosol)
   Genes: k141_125_68 or k141_233_86

8. Methylglyoxal synthase (MGSA), EC 4.2.3.3
   Dihydroxyacetone phosphate -> Methylglyoxal + Phosphate  (cytosol)
   Genes: k141_225_162 (can also be spontaneous)